Path2Models BMID000000142516: Tryptophan metabolism
Organism: Thermus thermophilus JL-18
6 reactions and 8 genes.
The model assigns no subsystems; reactions are grouped by the KEGG pathway of their KEGG reaction, so a group may be only a fragment of its pathway. Arrows are two-way because the pipeline did not curate directions.

reaction | equation | compartment | EC | gene rule | PMID
MNXR1863_i: (S)-3-Hydroxybutanoyl-CoA hydro-lyase | H2O + crotonoyl-CoA(4-) ⇌ (S)-3-hydroxybutanoyl-CoA(4-) | intracellular | 4.2.1.-, 4.2.1.116, 4.2.1.17, 4.2.1.55 | TtJL18_0185 or TtJL18_0613 | -
MNXR2899_i: (S)-3-Hydroxybutanoyl-CoA:NAD+ oxidoreductase | H(+) + NADH(2-) + acetoacetyl-CoA(4-) ⇌ (S)-3-hydroxybutanoyl-CoA(4-) + NAD(+) | intracellular | 1.1.1.157, 1.1.1.211, 1.1.1.35 | TtJL18_1158 or TtJL18_0785 | -
MNXR103_i: 2-oxoadipate dehydrogenase complex | CoA + 2-oxoadipate(2-) + NAD(+) ⇌ NADH(2-) + CO(2) + glutaryl-CoA(5-) | intracellular | 1.2.1.52, 1.2.4.2, 1.8.1.4, 2.3.1.61 | TtJL18_0100 | -
MNXR58248_i: Glutaryl-CoA:(acceptor) 2,3-oxidoreductase (decarboxylating) | CO(2) + crotonoyl-CoA(4-) + a reduced electron-transfer flavoprotein ⇌ Electron-transferring flavoprotein + glutaryl-CoA(5-) | intracellular | 1.3.8.6, 1.3.99.7 | TtJL18_1262 | -
MNXR30698_i: 2-Aminomuconate semialdehyde:NAD+ 6-oxidoreductase | H2O + 2-aminomuconic 6-semialdehyde + NAD(+) ⇌ 2 H(+) + NADH(2-) + 2-Aminomuconate | intracellular | 1.2.1.32 | TtJL18_2422 | -
MNXR341_i: Acetyl-CoA:acetyl-CoA C-acetyltransferase | CoA + acetoacetyl-CoA(4-) ⇌ 2 acetyl-CoA(4-) | intracellular | 2.3.1.16, 2.3.1.9 | TtJL18_1516 | -

Genes: TtJL18_1158, TtJL18_0785, TtJL18_0185, TtJL18_0613, TtJL18_1516, TtJL18_1262, TtJL18_0100, TtJL18_2422